# De Novo Triacylglycerol Biosynthesis TG(a-21:0/12:0/i-16:0) (SMP0106675, PW107716)

Organism: Rattus norvegicus
Category: Metabolic

## Description
A triglyceride (TG, triacylglycerol, TAG, or triacylglyceride) is an ester derived from glycerol and three fatty acids. Triglycerides are the main constituents of body fat in humans and other animals, as well as vegetable fat. They are also present in the blood to enable the bidirectional transference of adipose fat and blood glucose from the liver, and are a major component of human skin oils (Wikipedia). De novo biosynthesis of triglycerides is also known as the phosphatidic acid pathway, and it is mainly associated with the liver and adipose tissue. All membrane-localized enzymes are coloured dark green in the image. First, dihydroxyacetone phosphate (or glycerone phosphate) from glycolysis is used by the cytosolic enzyme glycerol-3-phosphate dehydrogenase [NAD(+)] to synthesize sn-glycerol 3-phosphate. Second, the mitochondrial outer membrane enzyme glycerol-3-phosphate acyltransferase esterifies an acyl-group to the sn-1 position of sn-glycerol 3-phosphate to form 1-acyl-sn-glycerol 3-phosphate (lysophosphatidic acid or LPA). The next three steps are localized to the endoplasmic reticulum membrane. The enzyme 1-acyl-sn-glycerol-3-phosphate acyltransferase converts LPA into phosphatidic acid (1,2-diacyl-sn-glycerol 3-phosphate) by esterifying an acyl-group to the sn-2 position of the glycerol backbone. Next, magnesium-dependent phosphatidate phosphatase catalyzes the conversion of phosphatidic acid into diacylglycerol. Last, the enzyme diacylglycerol O-acyltransferase synthesizes triacylglycerol from diacylglycerol and a fatty acyl-CoA.

## Proteins
Glycerol-3-phosphate dehydrogenase [NAD(+)] (Gpd1l, D3ZAP9); Glycerol-3-phosphate acyltransferase 2, mitochondrial (Gpat2, D3ZI76); 1-acylglycerol-3-phosphate O-acyltransferase 1; Lipin 2; Diacylglycerol O-acyltransferase 1 (Dgat1, Q9ERM3)

## Metabolites
Anteisoheneicosanoyl-CoA; Coenzyme A; DG(a-21:0/12:0/0:0); Dihydroxyacetone phosphate; Glycerol 3-phosphate; Hydrogen Ion; Isohexadecanoyl-CoA; LPA(a-21:0/0:0); Lauroyl-CoA; NAD; NADH; PA(a-21:0/12:0); Phosphate; TG(a-21:0/12:0/i-16:0); Water

## Reactions and transport
1. NADH + Dihydroxyacetone phosphate + Hydrogen Ion => NAD + Glycerol 3-phosphate; catalysed by Glycerol-3-phosphate dehydrogenase [NAD(+)], cytoplasmic (Gpd1l)
2. Anteisoheneicosanoyl-CoA + Glycerol 3-phosphate => Coenzyme A + LPA(a-21:0/0:0); catalysed by Glycerol-3-phosphate acyltransferase 2, mitochondrial (Gpat2)
3. Transport: LPA(a-21:0/0:0) [Mitochondrial Outer Membrane] => LPA(a-21:0/0:0) [Endoplasmic Reticulum Membrane]
4. Lauroyl-CoA + LPA(a-21:0/0:0) => Coenzyme A + PA(a-21:0/12:0); catalysed by 1-acylglycerol-3-phosphate O-acyltransferase 1
5. PA(a-21:0/12:0) + Water => DG(a-21:0/12:0/0:0) + Phosphate; catalysed by Lipin 2
6. DG(a-21:0/12:0/0:0) + Isohexadecanoyl-CoA => Coenzyme A + TG(a-21:0/12:0/i-16:0); catalysed by Diacylglycerol O-acyltransferase (Dgat1)

## Linked pathways
Glycolysis via Dihydroxyacetone phosphate